A KEGG organism pathway
Organism: Vibrio sp. J383 (Prokaryotes > Bacteria > other Gammaproteobacteria > Vibrio)
Projected from a reference pathway through KEGG orthologs, so not all of it need apply to this organism.
Only part of this genome's gene assignments is listed here.

Interactions and regulation (reference wiring, genes placed by orthology)
Key: -> activation, -| inhibition, => induced expression, =| repressed expression, --- binding, -+- dissociation, ..> indirect effect, -/- lost interaction, ... state change.
beta-Lactam antibiotics -| mrdA; the complex of M4S28_05830 [acrA] + M4S28_23805 [tolC]
beta-Lactam antibiotics -> oppC/M4S28_12435 [oppD] (indirect effect)
oppC/M4S28_12435 [oppD] -> nagZ (indirect effect)
M4S28_01525 [acrR] =| M4S28_05830 [acrA]

Genes
nagZ (M4S28_03935): beta-N-acetylhexosaminidase [K01207; EC 3.2.1.52]
M4S28_05830: efflux RND transporter periplasmic adaptor subunit [K03585]
mrdA (M4S28_04790): penicillin-binding protein 2 [K05515; EC 3.4.16.4]
mrdA (M4S28_23320): penicillin-binding protein 2 [K05515; EC 3.4.16.4]
M4S28_23805: TolC family protein [K12340]
oppC (M4S28_12440): oligopeptide transport system permease protein [K15582]
M4S28_12435: ABC transporter ATP-binding protein [K15583]
M4S28_01525: TetR/AcrR family transcriptional regulator [K18136]

The pathway described above: beta-Lactam resistance - Vibrio sp. J383
KEGG pathway viz01501
Class: Human Diseases > Drug resistance: antimicrobial

The beta-lactam antibiotics are the most widely used group of antibiotics, which exert their effect by interfering with the structural crosslinking of peptidoglycans in bacterial cell walls. Over the past decades, a rapid increase in the number of beta-lactam-resistant clinical isolates is observed. Bacterial resistance to beta-lactam antibiotics can be achieved by any of the following strategies: producing inactivating enzymes called beta-lactamases, altering the beta-lactam targets of penicillin-binding proteins (PBPs), reducing transport of beta-lactams into the periplasmic space via changes in porins, and using the mechanisms for exclusion of beta-lactams by way of efflux pumps. Resistance may result from intrinsic properties of organisms, through gene mutations, and through plasmid- and transposon-specified genes.
